4A10 (sirno/niche_expansion_data): Cysteine Metabolism
Organism: an organism or community that the file does not name
9 reactions and 17 genes.
The model file names no subsystems; reactions are grouped by the subsystem or pathway that their identifiers have in BiGG, VMH, KEGG or MetaCyc, so a group may be only a fragment of its pathway.

- Cys-Gly + H2O → L-Cysteine + Glycine in the cytosol. Alanyl aminopeptidase (cys-gly) (EC 3.4.13.18), encoded by SEED_fig_1060_7_peg_111 or SEED_fig_1060_7_peg_2463 or SEED_fig_1060_7_peg_3889.
- O-Acetyl-L-serine + Reduced thioredoxin + Thiosulfate ⇌ Acetate + L-Cysteine + H+ + Sulfite + Oxidized thioredoxin in the cytosol. Cysteine synthase  Thiosulfate (EC 2.5.1.47, 2.5.1.49, 4.2.99.8), no gene assigned.
- ATP + GTP + H2O + Sulfate → Adenosine 5'-phosphosulfate + GDP + Phosphate + Diphosphate in the cytosol. Sulfate adenyltransferase (EC 2.7.7.4), encoded by SEED_fig_1060_7_peg_1086 or SEED_fig_1060_7_peg_3089 or SEED_fig_1060_7_peg_3521.
- Adenosine 5'-phosphosulfate + ATP → ADP + H+ + 3'-Phosphoadenylyl sulfate in the cytosol. Adenylyl-sulfate kinase (EC 2.7.1.25), encoded by SEED_fig_1060_7_peg_1896 or SEED_fig_1060_7_peg_3089.
- 3'-Phosphoadenylyl sulfate + Reduced thioredoxin → 2 H+ + Adenosine 3',5'-bisphosphate + Sulfite + Oxidized thioredoxin in the cytosol. Phosphoadenylyl-sulfate reductase (thioredoxin) (EC 1.8.4.8), encoded by SEED_fig_1060_7_peg_1487 or SEED_fig_1060_7_peg_1619 or SEED_fig_1060_7_peg_1681 or SEED_fig_1060_7_peg_2721.
- H2O + Adenosine 3',5'-bisphosphate → AMP + Phosphate in the cytosol. 3',5'-bisphosphate nucleotidase (EC 3.1.3.7), encoded by SEED_fig_1060_7_peg_1545 or SEED_fig_1060_7_peg_3768.
- Acetyl-CoA + L-Serine ⇌ O-Acetyl-L-serine + Coenzyme A in the cytosol. Serine O-acetyltransferase (EC 2.3.1.30), encoded by SEED_fig_1060_7_peg_3663 or SEED_fig_1060_7_peg_431.
- O-Acetyl-L-serine + Hydrogen sulfide → Acetate + L-Cysteine + H+ in the cytosol. Cysteine synthase (EC 2.5.1.65), encoded by SEED_fig_1060_7_peg_3226.
- O-Acetyl-L-serine + Thiosulfate → Acetate + S-Sulfo-L-cysteine in the cytosol. O-acetyl-L-serine sulfhydrylase (EC 2.5.1.47), encoded by SEED_fig_1060_7_peg_3413.